One subsystem of AGORA2 Escherichia coli O157 H7 str EC4084, a genome-scale metabolic model of Escherichia coli O157 H7 str EC4084, version 2.01: 13 reactions and 11 genes.

1. adenylsuccinate lyase, EC 4.3.2.2
   N6-(1,2-Dicarboxyethyl)-AMP <=> AMP + Fumarate  (cytosol)
   Genes: EC4084_RS09615

2. adenylosuccinate lyase, EC 4.3.2.2
   (S)-2-[5-Amino-1-(5-phospho-D-ribosyl)imidazole-4-carboxamido]succinate <=> 5-Amino-1-(5-Phospho-D-ribosyl)imidazole-4-carboxamide + Fumarate  (cytosol)
   Genes: EC4084_RS09615

3. Phosphoribosylaminoimidazolecarboxamide Formyltransferase, EC 2.1.2.3
   10-Formyltetrahydrofolate + 5-Amino-1-(5-Phospho-D-ribosyl)imidazole-4-carboxamide <=> 5-Formamido-1-(5-phospho-D-ribosyl)imidazole-4-carboxamide + 5,6,7,8-Tetrahydrofolate  (cytosol)
   Genes: 702432.3.1005_12.peg

4. IMP Cyclohydrolase, EC 2.1.2.3, 3.5.4.10
   H2O + IMP <=> 5-Formamido-1-(5-phospho-D-ribosyl)imidazole-4-carboxamide  (cytosol)
   Genes: 702432.3.1005_12.peg

5. Glutamine Phosphoribosyldiphosphate Amidotransferase, EC 2.4.2.14
   L-glutamine + H2O + 5-Phospho-alpha-D-ribose 1-diphosphate => L-glutamate + Diphosphate + 5-Phospho-beta-D-ribosylamine  (cytosol)
   Genes: 702432.3.1643.peg

6. phosphoribosylglycinamide synthetase, EC 6.3.4.13
   ATP + Glycine + 5-Phospho-beta-D-ribosylamine => ADP + N1-(5-Phospho-D-ribosyl)glycinamide + H+ + phosphate  (cytosol)
   Genes: 702432.3.1004.peg

7. phosphoribosylglycinamide formyltransferase, irreversible, EC 2.1.2.2
   10-Formyltetrahydrofolate + N1-(5-Phospho-D-ribosyl)glycinamide => N2-Formyl-N1-(5-phospho-D-ribosyl)glycinamide + H+ + 5,6,7,8-Tetrahydrofolate  (cytosol)
   Genes: 702432.3.719_3.peg

8. Phosphoribosylformylglycinamidine Synthase, EC 6.3.5.3
   ATP + N2-Formyl-N1-(5-phospho-D-ribosyl)glycinamide + L-glutamine + H2O => ADP + 2-(Formamido)-N1-(5-phospho-D-ribosyl)acetamidine + L-glutamate + H+ + phosphate  (cytosol)
   Genes: 702432.3.899_5_6.peg or 702432.3.899_5_6.peg

9. phosphoribosylaminoimidazole synthase, EC 6.3.3.1
   ATP + 2-(Formamido)-N1-(5-phospho-D-ribosyl)acetamidine => ADP + 5-amino-1-(5-phospho-D-ribosyl)imidazole + 2 H+ + phosphate  (cytosol)
   Genes: 702432.3.720_8.peg

10. Phosphoribosylaminoimidazole carboxylase, EC 4.1.1.21
   5-amino-1-(5-phospho-D-ribosyl)imidazole + ATP + Bicarbonate => 5-amino-1-(5-phospho-D-ribosyl)imidazole-4-carboxylate + ADP + H+ + phosphate  (cytosol)
   Genes: 702432.3.593_15.peg

11. phosphoribosylaminoimidazolesuccinocarboxamide synthase, EC 6.3.2.6
   5-amino-1-(5-phospho-D-ribosyl)imidazole-4-carboxylate + L-aspartate + ATP => (S)-2-[5-Amino-1-(5-phospho-D-ribosyl)imidazole-4-carboxamido]succinate + ADP + H+ + phosphate  (cytosol)
   Genes: 702432.3.745_10.peg

12. GAR transformylase-T, EC 2.1.2.-
   ATP + Formate + N1-(5-Phospho-D-ribosyl)glycinamide => ADP + N2-Formyl-N1-(5-phospho-D-ribosyl)glycinamide + H+ + phosphate  (cytosol)
   Genes: EC4084_RS09310

13. Insosine Kinase, EC 2.7.1.73
   ATP + Inosine => ADP + H+ + IMP  (cytosol)
   Genes: EC4084_RS05920

Subsystem: Purine synthesis